One subsystem of v4.1.2 (Halion1/dFBA-Y.lipo), a genome-scale metabolic model of Yarrowia lipolytica: 10 reactions and 2 genes.

reaction | equation | compartment | EC | gene rule | PMID
fatty acyl-CoA transport via ABC system (C12:0) | ATP [cytoplasm] + H2O [cytoplasm] + lauroyl-CoA [cytoplasm] → ADP [cytoplasm] + H+ [cytoplasm] + lauroyl-CoA [peroxisome] + phosphate [cytoplasm] | several | - | YALI0D04246g and YALI0A06655g | 17010456
fatty acyl-CoA transport via ABC system (C14:0) | ATP [cytoplasm] + H2O [cytoplasm] + myristoyl-CoA [cytoplasm] → ADP [cytoplasm] + H+ [cytoplasm] + myristoyl-CoA [peroxisome] + phosphate [cytoplasm] | several | - | YALI0D04246g and YALI0A06655g | 17010456
fatty acyl-CoA transport via ABC system (C16:0) | ATP [cytoplasm] + H2O [cytoplasm] + palmitoyl-CoA [cytoplasm] → ADP [cytoplasm] + H+ [cytoplasm] + palmitoyl-CoA [peroxisome] + phosphate [cytoplasm] | several | - | YALI0D04246g and YALI0A06655g | 17010456
fatty acyl-CoA transport via ABC system (C16:1) | ATP [cytoplasm] + H2O [cytoplasm] + palmitoleoyl-CoA [cytoplasm] → ADP [cytoplasm] + H+ [cytoplasm] + phosphate [cytoplasm] + palmitoleoyl-CoA [peroxisome] | several | - | YALI0D04246g and YALI0A06655g | 17010456
fatty acyl-CoA transport via ABC system (C18:0) | ATP [cytoplasm] + H2O [cytoplasm] + stearoyl-CoA [cytoplasm] → ADP [cytoplasm] + H+ [cytoplasm] + phosphate [cytoplasm] + stearoyl-CoA [peroxisome] | several | - | YALI0D04246g and YALI0A06655g | 17010456
fatty acyl-CoA transport via ABC system (C18:1) | ATP [cytoplasm] + H2O [cytoplasm] + oleoyl-CoA [cytoplasm] → ADP [cytoplasm] + H+ [cytoplasm] + oleoyl-CoA [peroxisome] + phosphate [cytoplasm] | several | - | YALI0D04246g and YALI0A06655g | 17010456
fatty acyl-CoA transport via ABC system (C20:0) | ATP [cytoplasm] + H2O [cytoplasm] + icosanoyl-CoA [cytoplasm] → ADP [cytoplasm] + H+ [cytoplasm] + phosphate [cytoplasm] + icosanoyl-CoA [peroxisome] | several | - | YALI0D04246g and YALI0A06655g | 17010456
fatty acyl-CoA transport via ABC system (C22:0) | ATP [cytoplasm] + H2O [cytoplasm] + docosanoyl-CoA [cytoplasm] → ADP [cytoplasm] + H+ [cytoplasm] + phosphate [cytoplasm] + docosanoyl-CoA [peroxisome] | several | - | YALI0D04246g and YALI0A06655g | 17010456
fatty acyl-CoA transport via ABC system (C24:0) | ATP [cytoplasm] + H2O [cytoplasm] + tetracosanoyl-CoA [cytoplasm] → ADP [cytoplasm] + H+ [cytoplasm] + phosphate [cytoplasm] + tetracosanoyl-CoA [peroxisome] | several | - | YALI0D04246g and YALI0A06655g | 17010456
fatty acyl-CoA transport via ABC system (C26:0) | ATP [cytoplasm] + H2O [cytoplasm] + hexacosanoyl-CoA [cytoplasm] → ADP [cytoplasm] + H+ [cytoplasm] + hexacosanoyl-CoA [peroxisome] + phosphate [cytoplasm] | several | - | YALI0D04246g and YALI0A06655g | 17010456

Subsystem: ABC transporters